Transport, solvent extrusion in an organism or community that the file does not name
Subsystem of 761 (emmaatlls/git_repository_emma), a genome-scale metabolic model of an organism or community that the file does not name. It holds 17 reactions and 13 genes.
The model file names no subsystems; reactions are grouped by the subsystem or pathway that their identifiers have in BiGG, VMH, KEGG or MetaCyc, so a group may be only a fragment of its pathway.

1. Ampicilin  transport out via proton antiport TtgABC system  cytoplasmexternal
   Ampicillin [cytosol] + H+ [periplasm] → Ampicillin [extracellular space] + H+ [cytosol]
   Genes: (CMKDEE_00067 and CMKDEE_00068 and CMKDEE_00069) or (CMKDEE_03467 and CMKDEE_03468 and CMKDEE_03848)

2. Ampicilin  transport out via proton antiport TtgABC system  periplasmexternal
   Ampicillin [periplasm] + H+ [periplasm] → Ampicillin [extracellular space] + H+ [cytosol]
   Genes: (CMKDEE_00067 and CMKDEE_00068 and CMKDEE_00069) or (CMKDEE_03467 and CMKDEE_03468 and CMKDEE_03848)

3. Chloramphenicol extrusion
   Chloramphenicol [cytosol] + H+ [periplasm] → Chloramphenicol [extracellular space] + H+ [cytosol]
   Genes: (CMKDEE_00067 and CMKDEE_00068 and CMKDEE_00069) or (CMKDEE_03467 and CMKDEE_03468 and CMKDEE_03848)

4. Formaldehyde extrusion pump
   Formaldehyde [cytosol] + H+ [periplasm] → Formaldehyde [extracellular space] + H+ [cytosol]
   Genes: CMKDEE_03662 and CMKDEE_03663 and CMKDEE_03664

5. Formaldehyde extrusion  pp
   Formaldehyde [cytosol] + H+ [periplasm] → Formaldehyde [periplasm] + H+ [cytosol]
   Genes: CMKDEE_02114 or CMKDEE_02466

6. Indole 3 acetic acid export  periplasm
   H+ [periplasm] + Indole 3 acetate [cytosol] → H+ [cytosol] + Indole 3 acetate [periplasm]
   Genes: CMKDEE_00391

7. Indole transport out via proton antiport  cytosolexternal
   H+ [periplasm] + Indole [cytosol] → H+ [cytosol] + Indole [extracellular space]
   Genes: (CMKDEE_00067 and CMKDEE_00068 and CMKDEE_00069) or (CMKDEE_03467 and CMKDEE_03468 and CMKDEE_03848)

8. Indole transport out via proton antiport  periplasmexternal
   H+ [periplasm] + Indole [periplasm] → H+ [cytosol] + Indole [extracellular space]
   Genes: (CMKDEE_00067 and CMKDEE_00068 and CMKDEE_00069) or (CMKDEE_03467 and CMKDEE_03468 and CMKDEE_03848)

9. M xylene  transport out via proton antiport  cytosolexternal
   H+ [periplasm] + M-Xylene [cytosol] → H+ [cytosol] + M-Xylene [extracellular space]
   Genes: (CMKDEE_00067 and CMKDEE_00068 and CMKDEE_00069) or (CMKDEE_03467 and CMKDEE_03468 and CMKDEE_03848)

10. M xylene transport out via proton antiport  periplasmexternal
   H+ [periplasm] + M-Xylene [periplasm] → H+ [cytosol] + M-Xylene [extracellular space]
   Genes: (CMKDEE_00067 and CMKDEE_00068 and CMKDEE_00069) or (CMKDEE_03467 and CMKDEE_03468 and CMKDEE_03848)

11. P xylene  transport out via proton antiport  cytosolexternal
   H+ [periplasm] + P-methyltoluene [cytosol] → H+ [cytosol] + P-methyltoluene [extracellular space]
   Genes: (CMKDEE_00067 and CMKDEE_00068 and CMKDEE_00069) or (CMKDEE_03467 and CMKDEE_03468 and CMKDEE_03848)

12. P xylene transport out via proton antiport  periplasmexternal
   H+ [periplasm] + P-methyltoluene [periplasm] → H+ [cytosol] + P-methyltoluene [extracellular space]
   Genes: (CMKDEE_00067 and CMKDEE_00068 and CMKDEE_00069) or (CMKDEE_03467 and CMKDEE_03468 and CMKDEE_03848)

13. Toluene  transport out via proton antiport  cytosolexternal
   H+ [periplasm] + Toluene [cytosol] → H+ [cytosol] + Toluene [extracellular space]
   Genes: (CMKDEE_00067 and CMKDEE_00068 and CMKDEE_00069) or (CMKDEE_03467 and CMKDEE_03468 and CMKDEE_03848)

14. Toluene  transport out via proton antiport  cytosolperiplasm
   H+ [periplasm] + Toluene [cytosol] → H+ [cytosol] + Toluene [periplasm]
   Genes: CMKDEE_02774

15. Toluene transport out via proton antiport  periplasmexternal
   H+ [periplasm] + Toluene [periplasm] → H+ [cytosol] + Toluene [extracellular space]
   Genes: (CMKDEE_00067 and CMKDEE_00068 and CMKDEE_00069) or (CMKDEE_03467 and CMKDEE_03468 and CMKDEE_03848)

16. Tetracycline transport via TtgABC  system
   H+ [periplasm] + Tetracycline [cytosol] → H+ [cytosol] + Tetracycline [extracellular space]
   Genes: (CMKDEE_00067 and CMKDEE_00068 and CMKDEE_00069) or (CMKDEE_03467 and CMKDEE_03468 and CMKDEE_03848)

17. Tetracycline Efflux  MSF
   H+ [periplasm] + Tetracycline [cytosol] → H+ [cytosol] + Tetracycline [periplasm]
   Genes: CMKDEE_02774